One subsystem of 29391.22 (emmamglass/PATHGENN), a genome-scale metabolic model of Gemella morbillorum: 9 reactions and 3 genes.
The model file names no subsystems; reactions are grouped by the subsystem or pathway that their identifiers have in BiGG, VMH, KEGG or MetaCyc, so a group may be only a fragment of its pathway.
The model names genes by KEGG entries, such as dex:HWD60_13890. These are probably homologs, not this organism's own genes.

- (S)-Hydroxyoctanoyl-CoA ⇌ (2E)-Octenoyl-CoA + H2O in the cytosol. Enoyl-Coa Hydratase (C8:0) (EC 4.2.1.17, 4.2.1.74), encoded by dex:HWD60_13890.
- (S)-Hydroxyhexanoyl-CoA ⇌ (2E)-Hexenoyl-CoA + H2O in the cytosol. Enoyl-Coa Hydratase (C6:0) (EC 4.2.1.-, 4.2.1.17, 4.2.1.74), encoded by dex:HWD60_13890.
- (S)-3-Hydroxytetradecanoyl-CoA ⇌ (2E)-Tetradecenoyl-CoA + H2O in the cytosol. Enoyl-Coa Hydratase (C14:0) (EC 4.2.1.17, 4.2.1.74), encoded by dex:HWD60_13890.
- (S)-3-Hydroxydodecanoyl-CoA ⇌ (2E)-Dodecenoyl-CoA + H2O in the cytosol. Enoyl-Coa Hydratase (C12:0) (EC 4.2.1.17, 4.2.1.74), encoded by dex:HWD60_13890.
- (S)-Hydroxydecanoyl-CoA ⇌ (2E)-Decenoyl-CoA + H2O in the cytosol. Enoyl-Coa Hydratase (C10:0) (EC 4.2.1.17, 4.2.1.74), encoded by dex:HWD60_13890.
- (S)-3-Hydroxyacyl-CoA ⇌ trans-2-Enoyl-CoA + H2O in the cytosol. (3S)-3-Hydroxyacyl-CoA hydro-lyase (EC 4.2.1.-, 4.2.1.134, 4.2.1.17), encoded by dex:HWD60_13890.
- (S)-3-Hydroxyhexadecanoyl-CoA ⇌ (2E)-Hexadecenoyl-CoA + H2O in the cytosol. Enoyl-Coa Hydratase (C16:0) (EC 4.2.1.17, 4.2.1.74), encoded by dex:HWD60_13890.
- Butyryl-CoA + Acetyl-CoA ⇌ 3-Oxohexanoyl-CoA + CoA in the cytosol. Acetyl-Coa C-Acyltransferase, Putative / 3-Ketoacyl-Coa Thiolase, Putative (EC 2.3.1.16, 2.3.1.9), encoded by gmo:NCTC11323_00066.
- H2O + Palmitoyl-CoA → CoA + H+ + Palmitate in the cytosol. Palmitoyl-Coa Deacylase (EC 3.1.2.2, 3.1.2.22), encoded by acy:Anacy_0853.

Subsystem: Fatty acid elongation